One subsystem of ViNE_precursor (diCenzo-GC/ViNE_Reconstruction), a genome-scale metabolic model of an organism or community that the file does not name: 5 reactions and 5 genes.

reaction | equation | compartment | EC | gene rule | PMID
malate synthase | NoduleI_GLYOX + NoduleI_WATER + NoduleI_ACETYL-COA => NoduleI_PROTON + NoduleI_CO-A + NoduleI_MAL | compartment X | - | NoduleI_MtrunA17Chr8g0347861 | -
malate synthase | NoduleIId_GLYOX + NoduleIId_WATER + NoduleIId_ACETYL-COA => NoduleIId_PROTON + NoduleIId_CO-A + NoduleIId_MAL | compartment X | - | NoduleIId_MtrunA17Chr8g0347861 | -
malate synthase | NoduleIIp_GLYOX + NoduleIIp_WATER + NoduleIIp_ACETYL-COA => NoduleIIp_PROTON + NoduleIIp_CO-A + NoduleIIp_MAL | compartment X | - | NoduleIIp_MtrunA17Chr8g0347861 | -
malate synthase | NoduleIZ_GLYOX + NoduleIZ_WATER + NoduleIZ_ACETYL-COA => NoduleIZ_PROTON + NoduleIZ_CO-A + NoduleIZ_MAL | compartment X | - | NoduleIZ_MtrunA17Chr8g0347861 | -
malate synthase | NoduleIII_GLYOX + NoduleIII_WATER + NoduleIII_ACETYL-COA => NoduleIII_PROTON + NoduleIII_CO-A + NoduleIII_MAL | compartment X | - | NoduleIII_MtrunA17Chr8g0347861 | -

Subsystem: glycolate and glyoxylate degradation II